Path2Models BMID000000140882: Glycerophospholipid metabolism
Organism: Streptococcus pyogenes serotype M1 (strain ATCC BAA-947 / MGAS5005)
15 reactions and 23 genes.
The model assigns no subsystems; reactions are grouped by the KEGG pathway of their KEGG reaction, so a group may be only a fragment of its pathway. Arrows are two-way because the pipeline did not curate directions.

1. sn-Glycero-3-phosphoethanolamine glycerophosphohydrolase, EC 3.1.4.2, 3.1.4.46
   H2O + sn-glycero-3-phosphoethanolamine zwitterion ⇌ H(+) + ethanolamine + sn-glycerol 3-phosphate(2-)  (intracellular)
   Genes: M5005_Spy_0647

2. acyl-CoA:sn-glycerol-3-phosphate 1-O-acyltransferase, EC 2.3.1.15
   CoA + 1-acyl-sn-glycerol 3-phosphate ⇌ acyl-CoA + sn-glycerol 3-phosphate(2-)  (intracellular)
   Genes: M5005_Spy_0020 or M5005_Spy_0710 or MetaCyc_GHFC_54_MONOMER or MetaCyc_GHFC_766_MONOMER

3. acyl-CoA:1-acyl-sn-glycerol-3-phosphate 2-O-acyltransferase, EC 2.3.1.51
   a 1,2-diacylglycerol-3-phosphate + CoA ⇌ 1-acyl-sn-glycerol 3-phosphate + acyl-CoA  (intracellular)
   Genes: M5005_Spy_1149 or MetaCyc_GHFC_1208_MONOMER

4. sn-Glycerol-3-phosphate:oxygen 2-oxidoreductase, EC 1.1.3.21
   dioxygen + sn-glycerol 3-phosphate(2-) ⇌ hydrogen peroxide + glycerone phosphate  (intracellular)
   Genes: M5005_Spy_1380 or MetaCyc_GHFC_1451_MONOMER

5. sn-Glycerol-3-phosphate:NAD+ 2-oxidoreductase, EC 1.1.1.261, 1.1.1.8, 1.1.1.94
   H(+) + NADH(2-) + glycerone phosphate ⇌ sn-glycerol 3-phosphate(2-) + NAD(+)  (intracellular)
   Genes: M5005_Spy_0194

6. sn-Glycerol-3-phosphate:NADP+ 2-oxidoreductase, EC 1.1.1.261, 1.1.1.94
   H(+) + NADPH + glycerone phosphate ⇌ NADP(+) + sn-glycerol 3-phosphate(2-)  (intracellular)
   Genes: M5005_Spy_0194 or MetaCyc_GHFC_243_MONOMER or MetaCyc_GHFC_244_MONOMER

7. Phosphatidylglycerophosphate phosphohydrolase, EC 3.1.3.27
   H2O + 3-(3-sn-phosphatidyl)-sn-glycerol 1-phosphate ⇌ sn-glycerol 3-phosphate(2-) + phosphate  (intracellular)
   Genes: M5005_Spy_1560 or MetaCyc_GHFC_370_MONOMER or MetaCyc_GHFC_1632_MONOMER

8. sn-Glycero-3-phosphocholine glycerophosphohydrolase, EC 3.1.4.2, 3.1.4.46
   H2O + L-alpha-glycerophosphocholine ⇌ H(+) + sn-glycerol 3-phosphate(2-) + choline  (intracellular)
   Genes: M5005_Spy_0647

9. CDP-diacylglycerol:sn-glycerol-3-phosphate 3-phosphatidyltransferase, EC 2.7.8.5
   H(+) + CMP + 3-(3-sn-phosphatidyl)-sn-glycerol 1-phosphate ⇌ a CDP-diacylglycerol + sn-glycerol 3-phosphate(2-)  (intracellular)
   Genes: M5005_Spy_1847 or MetaCyc_GHFC_1928_MONOMER

10. CTP:phosphatidate cytidyltransferase, EC 2.7.7.41
   H(+) + diphosphate(3-) + a CDP-diacylglycerol ⇌ H(+) + a 1,2-diacylglycerol-3-phosphate + CTP(3-)  (intracellular)
   Genes: M5005_Spy_1675 or MetaCyc_GHFC_1754_MONOMER

11. ATP:1,2-diacylglycerol 3-phosphotransferase, EC 2.7.1.107
   H(+) + a 1,2-diacylglycerol-3-phosphate + ADP ⇌ ATP + 1,2-diacyl-sn-glycerol  (intracellular)
   Genes: M5005_Spy_0389 or MetaCyc_GHFC_444_MONOMER

12. 1,2-diacyl-sn-glycerol 3-phosphate phosphohydrolase, EC 3.1.3.4, 3.1.3.81
   1,2-diacyl-sn-glycerol + phosphate ⇌ a 1,2-diacylglycerol-3-phosphate + H2O  (intracellular)
   Genes: M5005_Spy_0389

13. CTP:1,2-diacyl-sn-glycerol 3-phosphotransferase, EC 2.7.1.174
   H(+) + a 1,2-diacylglycerol-3-phosphate + CDP ⇌ 1,2-diacyl-sn-glycerol + CTP(3-)  (intracellular)
   Genes: M5005_Spy_0389

14. CDP-diacylglycerol:phosphatidylglycerol 3-phosphatidyltransferase, EC 2.7.8.-, 2.7.8.5
   H(+) + CMP + a cardiolipin ⇌ a CDP-diacylglycerol + sn-glycerol 3-phosphate(2-)  (intracellular)
   Genes: M5005_Spy_0926 or MetaCyc_GHFC_985_MONOMER

15. R07390, EC 2.7.8.-
   alditol + a cardiolipin ⇌ 2 sn-glycerol 3-phosphate(2-)  (intracellular)
   Genes: M5005_Spy_0926 or MetaCyc_GHFC_985_MONOMER

Genes: M5005_Spy_1149, MetaCyc_GHFC_1208_MONOMER, M5005_Spy_0020, M5005_Spy_0710, MetaCyc_GHFC_54_MONOMER, MetaCyc_GHFC_766_MONOMER, M5005_Spy_0389, MetaCyc_GHFC_444_MONOMER, M5005_Spy_1380, MetaCyc_GHFC_1451_MONOMER, M5005_Spy_0647, M5005_Spy_0194, MetaCyc_GHFC_243_MONOMER, MetaCyc_GHFC_244_MONOMER, M5005_Spy_1560, MetaCyc_GHFC_370_MONOMER, MetaCyc_GHFC_1632_MONOMER, M5005_Spy_1675, MetaCyc_GHFC_1754_MONOMER, M5005_Spy_1847, MetaCyc_GHFC_1928_MONOMER, M5005_Spy_0926, MetaCyc_GHFC_985_MONOMER